One subsystem of AGORA2 Escherichia coli FRIK1996, a genome-scale metabolic model of Escherichia coli FRIK1996, version 2.01: 27 reactions and 28 genes.

1. 1,4-beta-D-Glucan glucohydrolase, EC 3.2.1.21
   cellobiose + H2O -> 2 D-glucose  (cytosol)
   Genes: WP_000871478.1
   MetaNetX MNXR6106

2. beta-glucosidase (methyl-alpha-D-glucoside), EC 3.2.1.21
   H2O + alpha-Methyl-D-glucoside <-> D-glucose + methanol  (cytosol)
   Genes: WP_000871478.1
   MetaNetX MNXR94312

3. beta-glucosidase, EC 3.2.1.21
   H2O + beta-Methylglucoside <-> D-glucose + methanol  (cytosol)
   Genes: WP_000871478.1
   MetaNetX MNXR94313

4. Maltose phosphorylase, EC 2.4.1.8
   Maltose + phosphate <-> beta D-Glucose 1-phosphate + D-glucose  (cytosol)
   Genes: ECFRIK1996_RS15740 and ECFRIK1996_RS15740
   MetaNetX MNXR93724

5. alpha,alpha-Trehalose:orthophosphate beta-D-glucosyltransferase, EC 2.4.1.64
   phosphate + Trehalose <-> beta D-Glucose 1-phosphate + D-glucose  (cytosol)
   Genes: ECFRIK1996_RS15740 and ECFRIK1996_RS15740
   MetaNetX MNXR93767

6. Sucrose:sucrose 1F-beta-D-fructosyltransferase
   2 Sucrose <-> 1F-beta-D-Fructosylsucrose + D-glucose  (cytosol)
   Genes: WP_001301736.1 or ECFRIK1996_RS19190

7. beta-glucoside kinase, cellobiose kinase
   ATP + cellobiose -> 6-Phospho-beta-D-glucosyl-(1,4)-D-glucose + ADP + H+  (cytosol)
   Genes: WP_001116570.1 or ECFRIK1996_RS17825
   MetaNetX MNXR26477

8. glycogen synthase (ADPGlc), EC 2.4.1.21
   ADP alpha-D-glucoside(2-) -> ADP + Glycogen + H+  (cytosol)
   Genes: ECFRIK1996_RS05010
   MetaNetX MNXR80378

9. glycogen phosphorylase
   Glycogen + phosphate -> D-Glucose 1-phosphate  (cytosol)
   Genes: ECFRIK1996_RS05080 or (WP_000993447.1 or ECFRIK1996_RS05015 or WP_000081903.1)
   MetaNetX MNXR93939

10. 3 phospho D glyceroyl phosphate alpha D glucose 1 phosphate 6 phosphotransferase
   3-Phospho-D-glyceroyl phosphate + D-Glucose 1-phosphate -> 3-Phospho-D-glycerate + Alpha-D-Glucose 1,6-bisphosphate  (cytosol)
   Genes: ECFRIK1996_RS02290

11. D Glucose 1 phosphate D glucose 1 phosphate 6 phosphotransferase irreversible
   2 D-Glucose 1-phosphate + H+ -> Alpha-D-Glucose 1,6-bisphosphate + D-glucose  (cytosol)
   Genes: WP_001301733.1

12. Maltodextrin phosphorylase (maltopentaose), EC 2.4.1.1
   maltopentaose + phosphate <-> D-Glucose 1-phosphate + Maltotetraose  (cytosol)
   Genes: ECFRIK1996_RS05080
   MetaNetX MNXR83380

13. Maltodextrin phosphorylase (maltohexaose), EC 2.4.1.1
   Maltohexaose + phosphate <-> D-Glucose 1-phosphate + maltopentaose  (cytosol)
   Genes: ECFRIK1996_RS05080
   MetaNetX MNXR39735

14. Maltodextrin phosphorylase (maltoheptaose), EC 2.4.1.1
   maltoheptaose + phosphate <-> D-Glucose 1-phosphate + Maltohexaose  (cytosol)
   Genes: ECFRIK1996_RS05080
   MetaNetX MNXR39736

15. Amylomaltase (maltohexaose), EC 2.4.1.25
   Maltose + Maltohexaose -> D-glucose + maltoheptaose  (cytosol)
   Genes: ECFRIK1996_RS05085
   MetaNetX MNXR94166

16. Amylomaltase (maltopentaose), EC 2.4.1.25
   Maltose + maltopentaose -> D-glucose + Maltohexaose  (cytosol)
   Genes: ECFRIK1996_RS05085
   MetaNetX MNXR94165

17. Amylomaltase (maltotetraose), EC 2.4.1.25
   Maltose + Maltotetraose -> D-glucose + maltopentaose  (cytosol)
   Genes: ECFRIK1996_RS05085
   MetaNetX MNXR94164

18. maltose-6-phosphate hydrolase, EC 3.2.1.122
   H2O + Maltose 6-phosphate -> D-Glucose 6-phosphate + D-glucose  (cytosol)
   Genes: ECFRIK1996_RS03375
   MetaNetX MNXR93691

19. alpha,alpha-trehalose-phosphate synthase (UDP-forming), EC 2.4.1.15
   D-Glucose 6-phosphate + UDPglucose -> H+ + alpha,alpha-Trehalose 6-phosphate + UDP  (cytosol)
   Genes: ECFRIK1996_RS12960
   MetaNetX MNXR69996

20. trehalose-6-phosphate hydrolase, EC 3.2.1.93
   H2O + alpha,alpha-Trehalose 6-phosphate -> D-Glucose 6-phosphate + D-glucose  (cytosol)
   Genes: ECFRIK1996_RS00585
   MetaNetX MNXR93690

21. trehalose-phosphatase, EC 3.1.3.12
   H2O + alpha,alpha-Trehalose 6-phosphate -> phosphate + Trehalose  (cytosol)
   Genes: ECFRIK1996_RS12955
   MetaNetX MNXR5121

22. maltose trehalose isomerase, EC 5.4.99.16
   Trehalose <-> Maltose  (cytosol)
   Genes: WP_000064252.1 or ECFRIK1996_RS07330
   MetaNetX MNXR3648

23. Amylomaltase (maltotriose), EC 2.4.1.25
   Maltose + maltotriose -> D-glucose + Maltotetraose  (cytosol)
   Genes: ECFRIK1996_RS05085
   MetaNetX MNXR94163

24. Alpha-Glucosidase, EC 3.2.1.20
   H2O + Maltose -> 2 D-glucose  (cytosol)
   Genes: (WP_000695517.1 or WP_000380862.1) or ECFRIK1996_RS22100
   KEGG R00028; MetaNetX MNXR101350

25. maltose O-acetyltransferase, EC 2.3.1.79
   Acetyl-CoA + Maltose <-> Acetyl-maltose + CoA  (cytosol)
   Genes: WP_000102553.1 or ECFRIK1996_RS21815
   MetaNetX MNXR3392

26. Alpha, Alpha-Trehalase, EC 3.2.1.28
   H2O + Trehalose -> 2 D-glucose  (cytosol)
   Genes: WP_000934216.1 or ECFRIK1996_RS04400
   KEGG R06103; MetaNetX MNXR95163

27. UDPglucose Pyrophosphohydrolase, EC 3.6.1.45, 3.6.1.8, 3.6.1.9
   H2O + UDPglucose -> D-Glucose 1-phosphate + 2 H+ + UMP  (cytosol)
   Genes: ECFRIK1996_RS21710
   KEGG R00287; MetaNetX MNXR105070

Genes: ECFRIK1996_RS05085, WP_000871478.1, WP_001116570.1, ECFRIK1996_RS17825, ECFRIK1996_RS02290, WP_001301733.1, ECFRIK1996_RS05080, WP_000993447.1, ECFRIK1996_RS05015, WP_000081903.1, ECFRIK1996_RS05010, WP_000695517.1, WP_000380862.1, ECFRIK1996_RS22100, ECFRIK1996_RS03375, WP_000102553.1, ECFRIK1996_RS21815, ECFRIK1996_RS15740, WP_000064252.1, ECFRIK1996_RS07330, WP_001301736.1, ECFRIK1996_RS19190, ECFRIK1996_RS00585, ECFRIK1996_RS12955, ECFRIK1996_RS12960, WP_000934216.1, ECFRIK1996_RS04400, ECFRIK1996_RS21710

Subsystem: Starch and sucrose metabolism